One subsystem of Path2Models BMID000000141891, a genome-scale metabolic model of Rhizobium leguminosarum bv. trifolii (strain WSM1325): 4 reactions and 2 genes.
The model assigns no subsystems; reactions are grouped by the KEGG pathway of their KEGG reaction, so a group may be only a fragment of its pathway. Arrows are two-way because the pipeline did not curate directions.

reaction | equation | compartment | EC | gene rule | PMID
protein N6-(octanoyl)lysine:sulfur sulfurtransferase | 2 5'-deoxyadenosine + 2 L-methionine zwitterion + a [lipoyl-carrier protein] N6-lipoyl-L-lysine <=> 2 S-adenosyl-L-methionine + Protein N6-(octanoyl)lysine + 2 a sulfur acceptor | intracellular | 2.8.1.8 | Rleg_1804 | -
octanoyl-[acp]:protein N6-octanoyltransferase | apoprotein + octanoyl-[acyl-carrier protein] <=> Protein N6-(octanoyl)lysine + holo-[acyl-carrier protein] | intracellular | 2.3.1.181 | Rleg_2074 | -
lipoyl-[acp]:protein N6-lipoyltransferase | holo-[acyl-carrier protein] + a [lipoyl-carrier protein] N6-lipoyl-L-lysine <=> Lipoyl-[acp] + apoprotein | intracellular | 2.3.1.181 | Rleg_2074 | -
octanoyl-[acp]:sulfur sulfurtransferase | 2 5'-deoxyadenosine + 2 L-methionine zwitterion + Lipoyl-[acp] <=> 2 S-adenosyl-L-methionine + 2 a sulfur acceptor + octanoyl-[acyl-carrier protein] | intracellular | 2.8.1.8 | Rleg_1804 | -

Genes: Rleg_1804, Rleg_2074

Subsystem: Lipoic acid metabolism